Ralstonia solanacearum (kerima01/FluxAnalysis_Ralstonia): Motility,  Chemotaxis
Organism: Ralstonia solanacearum
3 reactions and 45 genes.

1. twitching motility of the cell type IV pili mediated (twitching)
   H2O + ATP -> Phosphate + proton H + ADP  (cytoplasm)
   Genes: RSc2974 and RSc2677 and RSc2681 and RSc2680 and RSc1213 and RSc2825 and RSc2972 and RSc2827 and RSc0558 and RSc2975 and RSc2826 and RSc2675 and RSc2678 and RSc2682 and RSc2973 and RSc0557 and RSc1786 and RSc2971

2. tumble of the cell flagela mediated tumble capacity controled by chemotoxis (tumble)
   4 proton H [periplasm] -> 4 proton H [cytoplasm]
   Genes: RSp0352 and RSp0389 and RSp1410 and RSp0378 and RSp1394 and RSp0375 and RSp0391 and RSp0383 and RSp0346 and RSp0349 and RSp0392 and RSp0345 and RSp1411 and RSp0379 and RSp0342 and RSp0376 and RSp0348 and RSp0373 and RSp0351 and RSp0382 and RSp0343 and RSp0377 and RSp0393 and RSp0347 and RSp0390 and RSp1393 and RSp0374

3. swimming motility of the cell flagela mediated (swimming)
   4 proton H [periplasm] -> 4 proton H [cytoplasm]
   Genes: RSp0352 and RSp0389 and RSp1410 and RSp0378 and RSp1394 and RSp0375 and RSp0391 and RSp0383 and RSp0346 and RSp0349 and RSp0392 and RSp0345 and RSp1411 and RSp0379 and RSp0342 and RSp0376 and RSp0348 and RSp0373 and RSp0351 and RSp0382 and RSp0343 and RSp0377 and RSp0393 and RSp0347 and RSp0390 and RSp1393 and RSp0374